Model Exported from COBRA Toolbox (emilpaulitz/PCM): Histidine metabolism
Organism: an organism or community that the file does not name
8 reactions and 8 genes.

- Diphosphate, Pyrophosphate + 1-(5-Phospho-D-ribosyl)-ATP ⇌ Adenosine 5-triphosphate + 6 H+, proton + 5-Phosphoribosyl 1-pyrophosphate in the chloroplast. 1-(5-phospho-D-ribosyl)-ATP:diphosphate phospho-alpha-D-ribosyl-transferase (EC 2.4.2.17), encoded by ATKyr_1_1G18640 or ATKyr_1_1G52410.
- alpha-Ketoglutarate, 2-Oxoglutarate + H+, proton + L-Histidinol phosphate ⇌ Glutamate + 3-(Imidazol-4-yl)-2-oxopropyl phosphate in the chloroplast. 5-Amino-2-oxopentanoate:2-oxoglutarate aminotransferase (EC 2.6.1.9), encoded by ATKyr_1_1G64350 or ATKyr_1_5G18670.
- H2O, water + L-Histidinol phosphate → Orthophosphate + 2 H+, proton + L-histidinol in the chloroplast. L-histidinol-phosphate phosphohydrolase (EC 3.1.3.15), no gene assigned.
- D-erythro-1-(Imidazol-4-yl)glycerol 3-phosphate → H2O, water + 3-(Imidazol-4-yl)-2-oxopropyl phosphate in the chloroplast. D-erythro-1-(Imidazol-4-yl)glycerol 3-phosphate hydro-lyase (EC 4.2.1.19), encoded by ATKyr_1_3G31640 or ATKyr_1_4G22230.
- H2O, water + 1-(5-Phospho-D-ribosyl)-ATP → Diphosphate, Pyrophosphate + 3 H+, proton + Phosphoribosyl-AMP in the chloroplast. Phosphoribosyl-ATP pyrophosphohydrolase (EC 3.6.1.31), encoded by ATKyr_1_1G38420.
- H2O, water + Phosphoribosyl-AMP → 5-(5-Phospho-D-ribosylaminoformimino)-1-(5-phosphoribosyl)-imidazole-4-carboxamide in the chloroplast. 1-(5-phospho-D-ribosyl)-AMP 1,6-hydrolase (EC 3.5.4.19), encoded by ATKyr_1_1G38420.
- 5-(5-Phospho-D-ribosylaminoformimino)-1-(5-phosphoribosyl)-imidazole-4-carboxamide → N-(5'-Phospho-D-1'-ribulosylformimino)-5-amino-1-(5''-phospho-D-ribosyl)-4-imidazolecarboxamide in the chloroplast. N-(5'-phospho-D-ribosylformimino)-5-amino-1- (5''-phospho-D-ribosyl)-4-imidazolecarboxamide ketol-isomerase; (EC 5.3.1.16), no gene assigned.
- Glutamine + N-(5'-Phospho-D-1'-ribulosylformimino)-5-amino-1-(5''-phospho-D-ribosyl)-4-imidazolecarboxamide → Glutamate + 3 H+, proton + D-erythro-1-(Imidazol-4-yl)glycerol 3-phosphate + 5-amino-1-(5-phospho-D-ribosyl)imidazole-4-carboxamide in the chloroplast. 5-[(5-phospho-1-deoxy-D-ribulos-1-ylamino)methylideneamino]-1-(5-phospho-beta-D-ribosyl)imidazole-4-carboxamide D-erythro-1-(imidazol-4-yl)glycerol 3-phosphate-lyase (L-glutamine-hydrolysing; 5-amino-1-(5-phospho-beta-D-ribosyl)imidazole-4-carboxamide-forming) (EC 4.3.2.10), encoded by ATKyr_1_4G34170.

Genes: ATKyr_1_1G18640, ATKyr_1_1G52410, ATKyr_1_1G64350, ATKyr_1_5G18670, ATKyr_1_3G31640, ATKyr_1_4G22230, ATKyr_1_1G38420, ATKyr_1_4G34170